The Consensus Genome-Scale Metabolic Model of Yeast (SchubertP/DeleteriousGenes): SLIME reaction (part 1 of 2)
Organism: Saccharomyces cerevisiae S288C
199 reactions.

reaction | equation | compartment | EC | gene rule | PMID
SLIME_cer_A24_g: ceramide-1 (C24) [Golgi] SLIME rxn | ceramide-1 (C24) [Golgi] -> 0.652142 ceramide backbone [Golgi] + 0.284483 C18:0 chain [cytoplasm] + 0.368644 C24:0 chain [cytoplasm] | several | - | - | -
LipidChainSynth: lipid chain pseudoreaction | 0.00808584 C16:0 chain + 0.0237302 C16:1 chain + 0.00226632 C18:0 chain + 0.00870664 C18:1 chain + 0.00022 C24:0 chain + 0.0002 C26:0 chain -> lipid chain | cytoplasm | - | - | -
LipidChainSynth_anaerob: lipid chain pseudoreaction (anaerob) | 0.0162262 C16:0 chain + 0.0055962 C18:0 chain + 0.0226781 C18:1 chain -> lipid chain | cytoplasm | - | - | - Closed in the default model.
SLIME_cer_A26_g: ceramide-1 (C26) [Golgi] SLIME rxn | ceramide-1 (C26) [Golgi] -> 0.680196 ceramide backbone [Golgi] + 0.284483 C18:0 chain [cytoplasm] + 0.396698 C26:0 chain [cytoplasm] | several | - | - | -
SLIME_cer_B24_g: ceramide-2 (C24) [Golgi] SLIME rxn | ceramide-2 (C24) [Golgi] -> 0.668141 ceramide backbone [Golgi] + 0.284483 C18:0 chain [cytoplasm] + 0.368644 C24:0 chain [cytoplasm] | several | - | - | -
SLIME_cer_B26_g: ceramide-2 (C26) [Golgi] SLIME rxn | ceramide-2 (C26) [Golgi] -> 0.696195 ceramide backbone [Golgi] + 0.284483 C18:0 chain [cytoplasm] + 0.396698 C26:0 chain [cytoplasm] | several | - | - | -
SLIME_cer_C24_g: ceramide-3 (C24) [Golgi] SLIME rxn | ceramide-3 (C24) [Golgi] -> 0.684141 ceramide backbone [Golgi] + 0.284483 C18:0 chain [cytoplasm] + 0.368644 C24:0 chain [cytoplasm] | several | - | - | -
SLIME_cer_C26_g: ceramide-3 (C26) [Golgi] SLIME rxn | ceramide-3 (C26) [Golgi] -> 0.712194 ceramide backbone [Golgi] + 0.284483 C18:0 chain [cytoplasm] + 0.396698 C26:0 chain [cytoplasm] | several | - | - | -
SLIME_cer_D24_g: ceramide-4 (C24) [Golgi] SLIME rxn | ceramide-4 (C24) [Golgi] -> 0.70014 ceramide backbone [Golgi] + 0.284483 C18:0 chain [cytoplasm] + 0.368644 C24:0 chain [cytoplasm] | several | - | - | -
SLIME_cer_D26_g: ceramide-4 (C26) [Golgi] SLIME rxn | ceramide-4 (C26) [Golgi] -> 0.728194 ceramide backbone [Golgi] + 0.284483 C18:0 chain [cytoplasm] + 0.396698 C26:0 chain [cytoplasm] | several | - | - | -
SLIME_cer_b24_g: ceramide-2' (C24) [Golgi] SLIME rxn | ceramide-2' (C24) [Golgi] -> 0.668141 ceramide backbone [Golgi] + 0.284483 C18:0 chain [cytoplasm] + 0.368644 C24:0 chain [cytoplasm] | several | - | - | -
SLIME_cer_b26_g: ceramide-2' (C26) [Golgi] SLIME rxn | ceramide-2' (C26) [Golgi] -> 0.696195 ceramide backbone [Golgi] + 0.284483 C18:0 chain [cytoplasm] + 0.396698 C26:0 chain [cytoplasm] | several | - | - | -
SLIME_clpn160161160161_mm: cardiolipin (1-16:0, 2-16:1, 3-16:0, 4-16:1) [mitochondrial membrane] SLIME rxn | cardiolipin (1-16:0, 2-16:1, 3-16:0, 4-16:1) [mitochondrial membrane] -> 1.35185 cardiolipin backbone [mitochondrial membrane] + 0.512858 C16:0 chain [cytoplasm] + 0.508826 C16:1 chain [cytoplasm] | several | - | - | -
SLIME_clpn160161160181_mm: cardiolipin (1-16:0, 2-16:1, 3-16:0, 4-18:1) [mitochondrial membrane] SLIME rxn | cardiolipin (1-16:0, 2-16:1, 3-16:0, 4-18:1) [mitochondrial membrane] -> 1.37991 cardiolipin backbone [mitochondrial membrane] + 0.512858 C16:0 chain [cytoplasm] + 0.254413 C16:1 chain [cytoplasm] + 0.282467 C18:1 chain [cytoplasm] | several | - | - | -
SLIME_clpn160161161161_mm: cardiolipin (1-16:0, 2-16:1, 3-16:1, 4-16:1) [mitochondrial membrane] SLIME rxn | cardiolipin (1-16:0, 2-16:1, 3-16:1, 4-16:1) [mitochondrial membrane] -> 1.34782 cardiolipin backbone [mitochondrial membrane] + 0.256429 C16:0 chain [cytoplasm] + 0.763239 C16:1 chain [cytoplasm] | several | - | - | -
SLIME_clpn160161161181_mm: cardiolipin (1-16:0, 2-16:1, 3-16:1, 4-18:1) [mitochondrial membrane] SLIME rxn | cardiolipin (1-16:0, 2-16:1, 3-16:1, 4-18:1) [mitochondrial membrane] -> 1.37587 cardiolipin backbone [mitochondrial membrane] + 0.256429 C16:0 chain [cytoplasm] + 0.508826 C16:1 chain [cytoplasm] + 0.282467 C18:1 chain [cytoplasm] | several | - | - | -
SLIME_clpn160161180161_mm: cardiolipin (1-16:0, 2-16:1, 3-18:0, 4-16:1) [mitochondrial membrane] SLIME rxn | cardiolipin (1-16:0, 2-16:1, 3-18:0, 4-16:1) [mitochondrial membrane] -> 1.37991 cardiolipin backbone [mitochondrial membrane] + 0.256429 C16:0 chain [cytoplasm] + 0.508826 C16:1 chain [cytoplasm] + 0.284483 C18:0 chain [cytoplasm] | several | - | - | -
SLIME_clpn160161181161_mm: cardiolipin (1-16:0, 2-16:1, 3-18:1, 4-16:1) [mitochondrial membrane] SLIME rxn | cardiolipin (1-16:0, 2-16:1, 3-18:1, 4-16:1) [mitochondrial membrane] -> 1.37587 cardiolipin backbone [mitochondrial membrane] + 0.256429 C16:0 chain [cytoplasm] + 0.508826 C16:1 chain [cytoplasm] + 0.282467 C18:1 chain [cytoplasm] | several | - | - | -
SLIME_clpn160161181181_mm: cardiolipin (1-16:0, 2-16:1, 3-18:1, 4-18:1) [mitochondrial membrane] SLIME rxn | cardiolipin (1-16:0, 2-16:1, 3-18:1, 4-18:1) [mitochondrial membrane] -> 1.40393 cardiolipin backbone [mitochondrial membrane] + 0.256429 C16:0 chain [cytoplasm] + 0.254413 C16:1 chain [cytoplasm] + 0.564934 C18:1 chain [cytoplasm] | several | - | - | -
SLIME_clpn160181160161_mm: cardiolipin (1-16:0, 2-18:1, 3-16:0, 4-16:1) [mitochondrial membrane] SLIME rxn | cardiolipin (1-16:0, 2-18:1, 3-16:0, 4-16:1) [mitochondrial membrane] -> 1.37991 cardiolipin backbone [mitochondrial membrane] + 0.512858 C16:0 chain [cytoplasm] + 0.254413 C16:1 chain [cytoplasm] + 0.282467 C18:1 chain [cytoplasm] | several | - | - | -
SLIME_clpn160181160181_mm: cardiolipin (1-16:0, 2-18:1, 3-16:0, 4-18:1) [mitochondrial membrane] SLIME rxn | cardiolipin (1-16:0, 2-18:1, 3-16:0, 4-18:1) [mitochondrial membrane] -> 1.40796 cardiolipin backbone [mitochondrial membrane] + 0.512858 C16:0 chain [cytoplasm] + 0.564934 C18:1 chain [cytoplasm] | several | - | - | -
SLIME_clpn160181161161_mm: cardiolipin (1-16:0, 2-18:1, 3-16:1, 4-16:1) [mitochondrial membrane] SLIME rxn | cardiolipin (1-16:0, 2-18:1, 3-16:1, 4-16:1) [mitochondrial membrane] -> 1.37587 cardiolipin backbone [mitochondrial membrane] + 0.256429 C16:0 chain [cytoplasm] + 0.508826 C16:1 chain [cytoplasm] + 0.282467 C18:1 chain [cytoplasm] | several | - | - | -
SLIME_clpn160181161181_mm: cardiolipin (1-16:0, 2-18:1, 3-16:1, 4-18:1) [mitochondrial membrane] SLIME rxn | cardiolipin (1-16:0, 2-18:1, 3-16:1, 4-18:1) [mitochondrial membrane] -> 1.40393 cardiolipin backbone [mitochondrial membrane] + 0.256429 C16:0 chain [cytoplasm] + 0.254413 C16:1 chain [cytoplasm] + 0.564934 C18:1 chain [cytoplasm] | several | - | - | -
SLIME_clpn160181180161_mm: cardiolipin (1-16:0, 2-18:1, 3-18:0, 4-16:1) [mitochondrial membrane] SLIME rxn | cardiolipin (1-16:0, 2-18:1, 3-18:0, 4-16:1) [mitochondrial membrane] -> 1.40796 cardiolipin backbone [mitochondrial membrane] + 0.256429 C16:0 chain [cytoplasm] + 0.254413 C16:1 chain [cytoplasm] + 0.284483 C18:0 chain [cytoplasm] + 0.282467 C18:1 chain [cytoplasm] | several | - | - | -
SLIME_clpn160181181161_mm: cardiolipin (1-16:0, 2-18:1, 3-18:1, 4-16:1) [mitochondrial membrane] SLIME rxn | cardiolipin (1-16:0, 2-18:1, 3-18:1, 4-16:1) [mitochondrial membrane] -> 1.40393 cardiolipin backbone [mitochondrial membrane] + 0.256429 C16:0 chain [cytoplasm] + 0.254413 C16:1 chain [cytoplasm] + 0.564934 C18:1 chain [cytoplasm] | several | - | - | -
SLIME_clpn160181181181_mm: cardiolipin (1-16:0, 2-18:1, 3-18:1, 4-18:1) [mitochondrial membrane] SLIME rxn | cardiolipin (1-16:0, 2-18:1, 3-18:1, 4-18:1) [mitochondrial membrane] -> 1.43198 cardiolipin backbone [mitochondrial membrane] + 0.256429 C16:0 chain [cytoplasm] + 0.8474 C18:1 chain [cytoplasm] | several | - | - | -
SLIME_clpn161161160161_mm: cardiolipin (1-16:1, 2-16:1, 3-16:0, 4-16:1) [mitochondrial membrane] SLIME rxn | cardiolipin (1-16:1, 2-16:1, 3-16:0, 4-16:1) [mitochondrial membrane] -> 1.34984 cardiolipin backbone [mitochondrial membrane] + 0.256429 C16:0 chain [cytoplasm] + 0.763239 C16:1 chain [cytoplasm] | several | - | - | -
SLIME_clpn161161160181_mm: cardiolipin (1-16:1, 2-16:1, 3-16:0, 4-18:1) [mitochondrial membrane] SLIME rxn | cardiolipin (1-16:1, 2-16:1, 3-16:0, 4-18:1) [mitochondrial membrane] -> 1.37789 cardiolipin backbone [mitochondrial membrane] + 0.256429 C16:0 chain [cytoplasm] + 0.508826 C16:1 chain [cytoplasm] + 0.282467 C18:1 chain [cytoplasm] | several | - | - | -
SLIME_clpn161161161161_mm: cardiolipin (1-16:1, 2-16:1, 3-16:1, 4-16:1) [mitochondrial membrane] SLIME rxn | cardiolipin (1-16:1, 2-16:1, 3-16:1, 4-16:1) [mitochondrial membrane] -> 1.3458 cardiolipin backbone [mitochondrial membrane] + 1.01765 C16:1 chain [cytoplasm] | several | - | - | -
SLIME_clpn161161161181_mm: cardiolipin (1-16:1, 2-16:1, 3-16:1, 4-18:1) [mitochondrial membrane] SLIME rxn | cardiolipin (1-16:1, 2-16:1, 3-16:1, 4-18:1) [mitochondrial membrane] -> 1.37386 cardiolipin backbone [mitochondrial membrane] + 0.763239 C16:1 chain [cytoplasm] + 0.282467 C18:1 chain [cytoplasm] | several | - | - | -
SLIME_clpn161161180161_mm: cardiolipin (1-16:1, 2-16:1, 3-18:0, 4-16:1) [mitochondrial membrane] SLIME rxn | cardiolipin (1-16:1, 2-16:1, 3-18:0, 4-16:1) [mitochondrial membrane] -> 1.37789 cardiolipin backbone [mitochondrial membrane] + 0.763239 C16:1 chain [cytoplasm] + 0.284483 C18:0 chain [cytoplasm] | several | - | - | -
SLIME_clpn161161181161_mm: cardiolipin (1-16:1, 2-16:1, 3-18:1, 4-16:1) [mitochondrial membrane] SLIME rxn | cardiolipin (1-16:1, 2-16:1, 3-18:1, 4-16:1) [mitochondrial membrane] -> 1.37386 cardiolipin backbone [mitochondrial membrane] + 0.763239 C16:1 chain [cytoplasm] + 0.282467 C18:1 chain [cytoplasm] | several | - | - | -
SLIME_clpn161161181181_mm: cardiolipin (1-16:1, 2-16:1, 3-18:1, 4-18:1) [mitochondrial membrane] SLIME rxn | cardiolipin (1-16:1, 2-16:1, 3-18:1, 4-18:1) [mitochondrial membrane] -> 1.40191 cardiolipin backbone [mitochondrial membrane] + 0.508826 C16:1 chain [cytoplasm] + 0.564934 C18:1 chain [cytoplasm] | several | - | - | -
SLIME_clpn161181160161_mm: cardiolipin (1-16:1, 2-18:1, 3-16:0, 4-16:1) [mitochondrial membrane] SLIME rxn | cardiolipin (1-16:1, 2-18:1, 3-16:0, 4-16:1) [mitochondrial membrane] -> 1.37789 cardiolipin backbone [mitochondrial membrane] + 0.256429 C16:0 chain [cytoplasm] + 0.508826 C16:1 chain [cytoplasm] + 0.282467 C18:1 chain [cytoplasm] | several | - | - | -
SLIME_clpn161181160181_mm: cardiolipin (1-16:1, 2-18:1, 3-16:0, 4-18:1) [mitochondrial membrane] SLIME rxn | cardiolipin (1-16:1, 2-18:1, 3-16:0, 4-18:1) [mitochondrial membrane] -> 1.40594 cardiolipin backbone [mitochondrial membrane] + 0.256429 C16:0 chain [cytoplasm] + 0.254413 C16:1 chain [cytoplasm] + 0.564934 C18:1 chain [cytoplasm] | several | - | - | -
SLIME_clpn161181161161_mm: cardiolipin (1-16:1, 2-18:1, 3-16:1, 4-16:1) [mitochondrial membrane] SLIME rxn | cardiolipin (1-16:1, 2-18:1, 3-16:1, 4-16:1) [mitochondrial membrane] -> 1.37386 cardiolipin backbone [mitochondrial membrane] + 0.763239 C16:1 chain [cytoplasm] + 0.282467 C18:1 chain [cytoplasm] | several | - | - | -
SLIME_clpn161181161181_mm: cardiolipin (1-16:1, 2-18:1, 3-16:1, 4-18:1) [mitochondrial membrane] SLIME rxn | cardiolipin (1-16:1, 2-18:1, 3-16:1, 4-18:1) [mitochondrial membrane] -> 1.40191 cardiolipin backbone [mitochondrial membrane] + 0.508826 C16:1 chain [cytoplasm] + 0.564934 C18:1 chain [cytoplasm] | several | - | - | -
SLIME_clpn161181180161_mm: cardiolipin (1-16:1, 2-18:1, 3-18:0, 4-16:1) [mitochondrial membrane] SLIME rxn | cardiolipin (1-16:1, 2-18:1, 3-18:0, 4-16:1) [mitochondrial membrane] -> 1.40594 cardiolipin backbone [mitochondrial membrane] + 0.508826 C16:1 chain [cytoplasm] + 0.284483 C18:0 chain [cytoplasm] + 0.282467 C18:1 chain [cytoplasm] | several | - | - | -
SLIME_clpn161181181161_mm: cardiolipin (1-16:1, 2-18:1, 3-18:1, 4-16:1) [mitochondrial membrane] SLIME rxn | cardiolipin (1-16:1, 2-18:1, 3-18:1, 4-16:1) [mitochondrial membrane] -> 1.40191 cardiolipin backbone [mitochondrial membrane] + 0.508826 C16:1 chain [cytoplasm] + 0.564934 C18:1 chain [cytoplasm] | several | - | - | -
SLIME_clpn161181181181_mm: cardiolipin (1-16:1, 2-18:1, 3-18:1, 4-18:1) [mitochondrial membrane] SLIME rxn | cardiolipin (1-16:1, 2-18:1, 3-18:1, 4-18:1) [mitochondrial membrane] -> 1.42997 cardiolipin backbone [mitochondrial membrane] + 0.254413 C16:1 chain [cytoplasm] + 0.8474 C18:1 chain [cytoplasm] | several | - | - | -
SLIME_clpn180161160161_mm: cardiolipin (1-18:0, 2-16:1, 3-16:0, 4-16:1) [mitochondrial membrane] SLIME rxn | cardiolipin (1-18:0, 2-16:1, 3-16:0, 4-16:1) [mitochondrial membrane] -> 1.37991 cardiolipin backbone [mitochondrial membrane] + 0.256429 C16:0 chain [cytoplasm] + 0.508826 C16:1 chain [cytoplasm] + 0.284483 C18:0 chain [cytoplasm] | several | - | - | -
SLIME_clpn180161160181_mm: cardiolipin (1-18:0, 2-16:1, 3-16:0, 4-18:1) [mitochondrial membrane] SLIME rxn | cardiolipin (1-18:0, 2-16:1, 3-16:0, 4-18:1) [mitochondrial membrane] -> 1.40796 cardiolipin backbone [mitochondrial membrane] + 0.256429 C16:0 chain [cytoplasm] + 0.254413 C16:1 chain [cytoplasm] + 0.284483 C18:0 chain [cytoplasm] + 0.282467 C18:1 chain [cytoplasm] | several | - | - | -
SLIME_clpn180161161161_mm: cardiolipin (1-18:0, 2-16:1, 3-16:1, 4-16:1) [mitochondrial membrane] SLIME rxn | cardiolipin (1-18:0, 2-16:1, 3-16:1, 4-16:1) [mitochondrial membrane] -> 1.37587 cardiolipin backbone [mitochondrial membrane] + 0.763239 C16:1 chain [cytoplasm] + 0.284483 C18:0 chain [cytoplasm] | several | - | - | -
SLIME_clpn180161161181_mm: cardiolipin (1-18:0, 2-16:1, 3-16:1, 4-18:1) [mitochondrial membrane] SLIME rxn | cardiolipin (1-18:0, 2-16:1, 3-16:1, 4-18:1) [mitochondrial membrane] -> 1.40393 cardiolipin backbone [mitochondrial membrane] + 0.508826 C16:1 chain [cytoplasm] + 0.284483 C18:0 chain [cytoplasm] + 0.282467 C18:1 chain [cytoplasm] | several | - | - | -
SLIME_clpn180161180161_mm: cardiolipin (1-18:0, 2-16:1, 3-18:0, 4-16:1) [mitochondrial membrane] SLIME rxn | cardiolipin (1-18:0, 2-16:1, 3-18:0, 4-16:1) [mitochondrial membrane] -> 1.40796 cardiolipin backbone [mitochondrial membrane] + 0.508826 C16:1 chain [cytoplasm] + 0.568965 C18:0 chain [cytoplasm] | several | - | - | -
SLIME_clpn180161181161_mm: cardiolipin (1-18:0, 2-16:1, 3-18:1, 4-16:1) [mitochondrial membrane] SLIME rxn | cardiolipin (1-18:0, 2-16:1, 3-18:1, 4-16:1) [mitochondrial membrane] -> 1.40393 cardiolipin backbone [mitochondrial membrane] + 0.508826 C16:1 chain [cytoplasm] + 0.284483 C18:0 chain [cytoplasm] + 0.282467 C18:1 chain [cytoplasm] | several | - | - | -
SLIME_clpn180161181181_mm: cardiolipin (1-18:0, 2-16:1, 3-18:1, 4-18:1) [mitochondrial membrane] SLIME rxn | cardiolipin (1-18:0, 2-16:1, 3-18:1, 4-18:1) [mitochondrial membrane] -> 1.43198 cardiolipin backbone [mitochondrial membrane] + 0.254413 C16:1 chain [cytoplasm] + 0.284483 C18:0 chain [cytoplasm] + 0.564934 C18:1 chain [cytoplasm] | several | - | - | -
SLIME_clpn181161160161_mm: cardiolipin (1-18:1, 2-16:1, 3-16:0, 4-16:1) [mitochondrial membrane] SLIME rxn | cardiolipin (1-18:1, 2-16:1, 3-16:0, 4-16:1) [mitochondrial membrane] -> 1.37789 cardiolipin backbone [mitochondrial membrane] + 0.256429 C16:0 chain [cytoplasm] + 0.508826 C16:1 chain [cytoplasm] + 0.282467 C18:1 chain [cytoplasm] | several | - | - | -
SLIME_clpn181161160181_mm: cardiolipin (1-18:1, 2-16:1, 3-16:0, 4-18:1) [mitochondrial membrane] SLIME rxn | cardiolipin (1-18:1, 2-16:1, 3-16:0, 4-18:1) [mitochondrial membrane] -> 1.40594 cardiolipin backbone [mitochondrial membrane] + 0.256429 C16:0 chain [cytoplasm] + 0.254413 C16:1 chain [cytoplasm] + 0.564934 C18:1 chain [cytoplasm] | several | - | - | -
SLIME_clpn181161161161_mm: cardiolipin (1-18:1, 2-16:1, 3-16:1, 4-16:1) [mitochondrial membrane] SLIME rxn | cardiolipin (1-18:1, 2-16:1, 3-16:1, 4-16:1) [mitochondrial membrane] -> 1.37386 cardiolipin backbone [mitochondrial membrane] + 0.763239 C16:1 chain [cytoplasm] + 0.282467 C18:1 chain [cytoplasm] | several | - | - | -
SLIME_clpn181161161181_mm: cardiolipin (1-18:1, 2-16:1, 3-16:1, 4-18:1) [mitochondrial membrane] SLIME rxn | cardiolipin (1-18:1, 2-16:1, 3-16:1, 4-18:1) [mitochondrial membrane] -> 1.40191 cardiolipin backbone [mitochondrial membrane] + 0.508826 C16:1 chain [cytoplasm] + 0.564934 C18:1 chain [cytoplasm] | several | - | - | -
SLIME_clpn181161180161_mm: cardiolipin (1-18:1, 2-16:1, 3-18:0, 4-16:1) [mitochondrial membrane] SLIME rxn | cardiolipin (1-18:1, 2-16:1, 3-18:0, 4-16:1) [mitochondrial membrane] -> 1.40594 cardiolipin backbone [mitochondrial membrane] + 0.508826 C16:1 chain [cytoplasm] + 0.284483 C18:0 chain [cytoplasm] + 0.282467 C18:1 chain [cytoplasm] | several | - | - | -
SLIME_clpn181161181161_mm: cardiolipin (1-18:1, 2-16:1, 3-18:1, 4-16:1) [mitochondrial membrane] SLIME rxn | cardiolipin (1-18:1, 2-16:1, 3-18:1, 4-16:1) [mitochondrial membrane] -> 1.40191 cardiolipin backbone [mitochondrial membrane] + 0.508826 C16:1 chain [cytoplasm] + 0.564934 C18:1 chain [cytoplasm] | several | - | - | -
SLIME_clpn181161181181_mm: cardiolipin (1-18:1, 2-16:1, 3-18:1, 4-18:1) [mitochondrial membrane] SLIME rxn | cardiolipin (1-18:1, 2-16:1, 3-18:1, 4-18:1) [mitochondrial membrane] -> 1.42997 cardiolipin backbone [mitochondrial membrane] + 0.254413 C16:1 chain [cytoplasm] + 0.8474 C18:1 chain [cytoplasm] | several | - | - | -
SLIME_clpn181181160161_mm: cardiolipin (1-18:1, 2-18:1, 3-16:0, 4-16:1) [mitochondrial membrane] SLIME rxn | cardiolipin (1-18:1, 2-18:1, 3-16:0, 4-16:1) [mitochondrial membrane] -> 1.40594 cardiolipin backbone [mitochondrial membrane] + 0.256429 C16:0 chain [cytoplasm] + 0.254413 C16:1 chain [cytoplasm] + 0.564934 C18:1 chain [cytoplasm] | several | - | - | -
SLIME_clpn181181160181_mm: cardiolipin (1-18:1, 2-18:1, 3-16:0, 4-18:1) [mitochondrial membrane] SLIME rxn | cardiolipin (1-18:1, 2-18:1, 3-16:0, 4-18:1) [mitochondrial membrane] -> 1.434 cardiolipin backbone [mitochondrial membrane] + 0.256429 C16:0 chain [cytoplasm] + 0.8474 C18:1 chain [cytoplasm] | several | - | - | -
SLIME_clpn181181161161_mm: cardiolipin (1-18:1, 2-18:1, 3-16:1, 4-16:1) [mitochondrial membrane] SLIME rxn | cardiolipin (1-18:1, 2-18:1, 3-16:1, 4-16:1) [mitochondrial membrane] -> 1.40191 cardiolipin backbone [mitochondrial membrane] + 0.508826 C16:1 chain [cytoplasm] + 0.564934 C18:1 chain [cytoplasm] | several | - | - | -
SLIME_clpn181181161181_mm: cardiolipin (1-18:1, 2-18:1, 3-16:1, 4-18:1) [mitochondrial membrane] SLIME rxn | cardiolipin (1-18:1, 2-18:1, 3-16:1, 4-18:1) [mitochondrial membrane] -> 1.42997 cardiolipin backbone [mitochondrial membrane] + 0.254413 C16:1 chain [cytoplasm] + 0.8474 C18:1 chain [cytoplasm] | several | - | - | -
SLIME_clpn181181180161_mm: cardiolipin (1-18:1, 2-18:1, 3-18:0, 4-16:1) [mitochondrial membrane] SLIME rxn | cardiolipin (1-18:1, 2-18:1, 3-18:0, 4-16:1) [mitochondrial membrane] -> 1.434 cardiolipin backbone [mitochondrial membrane] + 0.254413 C16:1 chain [cytoplasm] + 0.284483 C18:0 chain [cytoplasm] + 0.564934 C18:1 chain [cytoplasm] | several | - | - | -
SLIME_clpn181181181161_mm: cardiolipin (1-18:1, 2-18:1, 3-18:1, 4-16:1) [mitochondrial membrane] SLIME rxn | cardiolipin (1-18:1, 2-18:1, 3-18:1, 4-16:1) [mitochondrial membrane] -> 1.42997 cardiolipin backbone [mitochondrial membrane] + 0.254413 C16:1 chain [cytoplasm] + 0.8474 C18:1 chain [cytoplasm] | several | - | - | -
SLIME_dag160161_erm: diglyceride (1-16:0, 2-16:1) [endoplasmic reticulum membrane] SLIME rxn | diglyceride (1-16:0, 2-16:1) [endoplasmic reticulum membrane] -> 0.568922 diglyceride backbone [endoplasmic reticulum membrane] + 0.256429 C16:0 chain [cytoplasm] + 0.254413 C16:1 chain [cytoplasm] | several | - | - | -
SLIME_dag160181_erm: diglyceride (1-16:0, 2-18:1) [endoplasmic reticulum membrane] SLIME rxn | diglyceride (1-16:0, 2-18:1) [endoplasmic reticulum membrane] -> 0.59496 diglyceride backbone [endoplasmic reticulum membrane] + 0.256429 C16:0 chain [cytoplasm] + 0.282467 C18:1 chain [cytoplasm] | several | - | - | -
SLIME_dag161161_erm: diglyceride (1-16:1, 2-16:1) [endoplasmic reticulum membrane] SLIME rxn | diglyceride (1-16:1, 2-16:1) [endoplasmic reticulum membrane] -> 0.56489 diglyceride backbone [endoplasmic reticulum membrane] + 0.508826 C16:1 chain [cytoplasm] | several | - | - | -
SLIME_dag161181_erm: diglyceride (1-16:1, 2-18:1) [endoplasmic reticulum membrane] SLIME rxn | diglyceride (1-16:1, 2-18:1) [endoplasmic reticulum membrane] -> 0.592944 diglyceride backbone [endoplasmic reticulum membrane] + 0.254413 C16:1 chain [cytoplasm] + 0.282467 C18:1 chain [cytoplasm] | several | - | - | -
SLIME_dag180161_erm: diglyceride (1-18:0, 2-16:1) [endoplasmic reticulum membrane] SLIME rxn | diglyceride (1-18:0, 2-16:1) [endoplasmic reticulum membrane] -> 0.59496 diglyceride backbone [endoplasmic reticulum membrane] + 0.254413 C16:1 chain [cytoplasm] + 0.284483 C18:0 chain [cytoplasm] | several | - | - | -
SLIME_dag180181_erm: diglyceride (1-18:0, 2-18:1) [endoplasmic reticulum membrane] SLIME rxn | diglyceride (1-18:0, 2-18:1) [endoplasmic reticulum membrane] -> 0.623014 diglyceride backbone [endoplasmic reticulum membrane] + 0.284483 C18:0 chain [cytoplasm] + 0.282467 C18:1 chain [cytoplasm] | several | - | - | -
SLIME_dag181161_erm: diglyceride (1-18:1, 2-16:1) [endoplasmic reticulum membrane] SLIME rxn | diglyceride (1-18:1, 2-16:1) [endoplasmic reticulum membrane] -> 0.592944 diglyceride backbone [endoplasmic reticulum membrane] + 0.254413 C16:1 chain [cytoplasm] + 0.282467 C18:1 chain [cytoplasm] | several | - | - | -
SLIME_dag181181_erm: diglyceride (1-18:1, 2-18:1) [endoplasmic reticulum membrane] SLIME rxn | diglyceride (1-18:1, 2-18:1) [endoplasmic reticulum membrane] -> 0.620998 diglyceride backbone [endoplasmic reticulum membrane] + 0.564934 C18:1 chain [cytoplasm] | several | - | - | -
SLIME_ergst_c: ergosterol SLIME rxn | ergosterol -> 0.396647 ergosterol backbone | cytoplasm | - | - | -
LipidBbSynth: lipid backbone pseudoreaction | 0.0065875 1-phosphatidyl-1D-myo-inositol backbone [cytoplasm] + 0.0064879 ergosterol ester backbone [cytoplasm] + 0.001411 fatty acid backbone [cytoplasm] + 0.0056728 phosphatidyl-L-serine backbone [cytoplasm] + 0.0245787 phosphatidylcholine backbone [cytoplasm] + 0.0066056 phosphatidylethanolamine backbone [cytoplasm] + 0.0065368 triglyceride backbone [cytoplasm] + 0.0253412 ergosterol backbone [cytoplasm] + 0.001 1-phosphatidyl-1D-myo-inositol 4-phosphate backbone mass fraction [cell envelope] + 0.001 1-phosphatidyl-1D-myo-inositol 4-phosphate backbone mass fraction [Golgi membrane] + 0.001 1-phosphatidyl-1D-myo-inositol 4,5-phosphate backbone mass fraction [cell envelope] + 0.001 GDP-alpha-D-mannose mass fraction [Golgi] + 0.001 dolichyl phosphate [cytoplasm] + 0.001 inositol-P-ceramide backbone [Golgi] -> lipid backbone [cytoplasm] | several | - | - | -
LipidBbSynth_anaerob: lipid backbone pseudoreaction (anaerob) | 0.0071025 1-phosphatidyl-1D-myo-inositol backbone [cytoplasm] + 0.0077413 ergosterol backbone [cytoplasm] + 0.0069951 ergosterol ester backbone [cytoplasm] + 0.0015213 fatty acid backbone [cytoplasm] + 0.0061163 phosphatidyl-L-serine backbone [cytoplasm] + 0.0265002 phosphatidylcholine backbone [cytoplasm] + 0.0071221 phosphatidylethanolamine backbone [cytoplasm] + 0.0070478 triglyceride backbone [cytoplasm] + 0.001 GDP-alpha-D-mannose mass fraction [Golgi] + 0.001 dolichyl phosphate [cytoplasm] -> lipid backbone [cytoplasm] | several | - | - | - Closed in the default model.
SLIME_hdca_c: palmitate [cytoplasm] SLIME rxn | H+ + palmitate -> 0.255421 fatty acid backbone + 0.256429 C16:0 chain | cytoplasm | - | - | -
SLIME_hdcea_c: palmitoleate [cytoplasm] SLIME rxn | H+ + palmitoleate -> 0.253405 fatty acid backbone + 0.254413 C16:1 chain | cytoplasm | - | - | -
SLIME_ipc_A24_g: inositol-P-ceramide A (C24) [Golgi] SLIME rxn | inositol-P-ceramide A (C24) [Golgi] -> 0.894264 inositol-P-ceramide backbone [Golgi] + 0.284483 C18:0 chain [cytoplasm] + 0.368644 C24:0 chain [cytoplasm] | several | - | - | -
SLIME_ipc_A26_g: inositol-P-ceramide A (C26) [Golgi] SLIME rxn | inositol-P-ceramide A (C26) [Golgi] -> 0.922318 inositol-P-ceramide backbone [Golgi] + 0.284483 C18:0 chain [cytoplasm] + 0.396698 C26:0 chain [cytoplasm] | several | - | - | -
SLIME_ipc_B24_g: inositol-P-ceramide B (C24) [Golgi] SLIME rxn | inositol-P-ceramide B (C24) [Golgi] -> 0.910264 inositol-P-ceramide backbone [Golgi] + 0.284483 C18:0 chain [cytoplasm] + 0.368644 C24:0 chain [cytoplasm] | several | - | - | -
SLIME_ipc_B26_g: inositol-P-ceramide B (C26) [Golgi] SLIME rxn | inositol-P-ceramide B (C26) [Golgi] -> 0.938317 inositol-P-ceramide backbone [Golgi] + 0.284483 C18:0 chain [cytoplasm] + 0.396698 C26:0 chain [cytoplasm] | several | - | - | -
SLIME_ipc_C24_g: inositol-P-ceramide C (C24) [Golgi] SLIME rxn | inositol-P-ceramide C (C24) [Golgi] -> 0.926263 inositol-P-ceramide backbone [Golgi] + 0.284483 C18:0 chain [cytoplasm] + 0.368644 C24:0 chain [cytoplasm] | several | - | - | -
SLIME_ipc_C26_g: inositol-P-ceramide C (C26) [Golgi] SLIME rxn | inositol-P-ceramide C (C26) [Golgi] -> 0.954317 inositol-P-ceramide backbone [Golgi] + 0.284483 C18:0 chain [cytoplasm] + 0.396698 C26:0 chain [cytoplasm] | several | - | - | -
SLIME_ipc_D24_g: inositol-P-ceramide D (C24) [Golgi] SLIME rxn | inositol-P-ceramide D (C24) [Golgi] -> 0.942262 inositol-P-ceramide backbone [Golgi] + 0.284483 C18:0 chain [cytoplasm] + 0.368644 C24:0 chain [cytoplasm] | several | - | - | -
SLIME_ipc_D26_g: inositol-P-ceramide D (C26) [Golgi] SLIME rxn | inositol-P-ceramide D (C26) [Golgi] -> 0.970316 inositol-P-ceramide backbone [Golgi] + 0.284483 C18:0 chain [cytoplasm] + 0.396698 C26:0 chain [cytoplasm] | several | - | - | -
SLIME_ipc_b24_g: inositol-P-ceramide B' (C24) [Golgi] SLIME rxn | inositol-P-ceramide B' (C24) [Golgi] -> 0.910264 inositol-P-ceramide backbone [Golgi] + 0.284483 C18:0 chain [cytoplasm] + 0.368644 C24:0 chain [cytoplasm] | several | - | - | -
SLIME_ipc_b26_g: inositol-P-ceramide B' (C26) [Golgi] SLIME rxn | inositol-P-ceramide B' (C26) [Golgi] -> 0.938317 inositol-P-ceramide backbone [Golgi] + 0.284483 C18:0 chain [cytoplasm] + 0.396698 C26:0 chain [cytoplasm] | several | - | - | -
SLIME_ipmipc_A24_g: inositol phosphomannosylinositol phosphoceramide A (C24) [Golgi] SLIME rxn | inositol phosphomannosylinositol phosphoceramide A (C24) [Golgi] -> 1.29853 inositol phosphomannosylinositol phosphoceramide backbone [Golgi] + 0.284483 C18:0 chain [cytoplasm] + 0.368644 C24:0 chain [cytoplasm] | several | - | - | -
SLIME_ipmipc_A26_g: inositol phosphomannosylinositol phosphoceramide A (C26) [Golgi] SLIME rxn | inositol phosphomannosylinositol phosphoceramide A (C26) [Golgi] -> 1.32658 inositol phosphomannosylinositol phosphoceramide backbone [Golgi] + 0.284483 C18:0 chain [cytoplasm] + 0.396698 C26:0 chain [cytoplasm] | several | - | - | -
SLIME_ipmipc_B24_g: inositol phosphomannosylinositol phosphoceramide B (C24) [Golgi] SLIME rxn | inositol phosphomannosylinositol phosphoceramide B (C24) [Golgi] -> 1.31453 inositol phosphomannosylinositol phosphoceramide backbone [Golgi] + 0.284483 C18:0 chain [cytoplasm] + 0.368644 C24:0 chain [cytoplasm] | several | - | - | -
SLIME_ipmipc_B26_g: inositol phosphomannosylinositol phosphoceramide B (C26) [Golgi] SLIME rxn | inositol phosphomannosylinositol phosphoceramide B (C26) [Golgi] -> 1.34258 inositol phosphomannosylinositol phosphoceramide backbone [Golgi] + 0.284483 C18:0 chain [cytoplasm] + 0.396698 C26:0 chain [cytoplasm] | several | - | - | -
SLIME_ipmipc_C24_g: inositol phosphomannosylinositol phosphoceramide C (C24) [Golgi] SLIME rxn | inositol phosphomannosylinositol phosphoceramide C (C24) [Golgi] -> 1.33053 inositol phosphomannosylinositol phosphoceramide backbone [Golgi] + 0.284483 C18:0 chain [cytoplasm] + 0.368644 C24:0 chain [cytoplasm] | several | - | - | -
SLIME_ipmipc_C26_g: inositol phosphomannosylinositol phosphoceramide C (C26) [Golgi] SLIME rxn | inositol phosphomannosylinositol phosphoceramide C (C26) [Golgi] -> 1.35858 inositol phosphomannosylinositol phosphoceramide backbone [Golgi] + 0.284483 C18:0 chain [cytoplasm] + 0.396698 C26:0 chain [cytoplasm] | several | - | - | -
SLIME_ipmipc_D24_g: inositol phosphomannosylinositol phosphoceramide D (C24) [Golgi] SLIME rxn | inositol phosphomannosylinositol phosphoceramide D (C24) [Golgi] -> 1.34653 inositol phosphomannosylinositol phosphoceramide backbone [Golgi] + 0.284483 C18:0 chain [cytoplasm] + 0.368644 C24:0 chain [cytoplasm] | several | - | - | -
SLIME_ipmipc_D26_g: inositol phosphomannosylinositol phosphoceramide D (C26) [Golgi] SLIME rxn | inositol phosphomannosylinositol phosphoceramide D (C26) [Golgi] -> 1.37458 inositol phosphomannosylinositol phosphoceramide backbone [Golgi] + 0.284483 C18:0 chain [cytoplasm] + 0.396698 C26:0 chain [cytoplasm] | several | - | - | -
SLIME_ipmipc_b24_g: inositol phosphomannosylinositol phosphoceramide B' (C24) [Golgi] SLIME rxn | inositol phosphomannosylinositol phosphoceramide B' (C24) [Golgi] -> 1.31453 inositol phosphomannosylinositol phosphoceramide backbone [Golgi] + 0.284483 C18:0 chain [cytoplasm] + 0.368644 C24:0 chain [cytoplasm] | several | - | - | -
SLIME_ipmipc_b26_g: inositol phosphomannosylinositol phosphoceramide B' (C26) [Golgi] SLIME rxn | inositol phosphomannosylinositol phosphoceramide B' (C26) [Golgi] -> 1.34258 inositol phosphomannosylinositol phosphoceramide backbone [Golgi] + 0.284483 C18:0 chain [cytoplasm] + 0.396698 C26:0 chain [cytoplasm] | several | - | - | -
SLIME_lpail161_erm: sn-2-acyl-1-lysophosphatidylinositol (16:1) [endoplasmic reticulum membrane] SLIME rxn | sn-2-acyl-1-lysophosphatidylinositol (16:1) [endoplasmic reticulum membrane] -> 0.564567 sn-2-acyl-1-lysophosphatidylinositol backbone [endoplasmic reticulum membrane] + 0.254413 C16:1 chain [cytoplasm] | several | - | - | -
SLIME_lpail181_erm: sn-2-acyl-1-lysophosphatidylinositol (18:1) [endoplasmic reticulum membrane] SLIME rxn | sn-2-acyl-1-lysophosphatidylinositol (18:1) [endoplasmic reticulum membrane] -> 0.592621 sn-2-acyl-1-lysophosphatidylinositol backbone [endoplasmic reticulum membrane] + 0.282467 C18:1 chain [cytoplasm] | several | - | - | -
SLIME_mipc_A24_g: mannosylinositol phosphorylceramide A (C24) [Golgi] SLIME rxn | mannosylinositol phosphorylceramide A (C24) [Golgi] -> 1.05641 mannosylinositol phosphorylceramide backbone [Golgi] + 0.284483 C18:0 chain [cytoplasm] + 0.368644 C24:0 chain [cytoplasm] | several | - | - | -
SLIME_mipc_A26_g: mannosylinositol phosphorylceramide A (C26) [Golgi] SLIME rxn | mannosylinositol phosphorylceramide A (C26) [Golgi] -> 1.08446 mannosylinositol phosphorylceramide backbone [Golgi] + 0.284483 C18:0 chain [cytoplasm] + 0.396698 C26:0 chain [cytoplasm] | several | - | - | -
SLIME_mipc_B24_g: mannosylinositol phosphorylceramide B (C24) [Golgi] SLIME rxn | mannosylinositol phosphorylceramide B (C24) [Golgi] -> 1.07241 mannosylinositol phosphorylceramide backbone [Golgi] + 0.284483 C18:0 chain [cytoplasm] + 0.368644 C24:0 chain [cytoplasm] | several | - | - | -
SLIME_mipc_B26_g: mannosylinositol phosphorylceramide B (C26) [Golgi] SLIME rxn | mannosylinositol phosphorylceramide B (C26) [Golgi] -> 1.10046 mannosylinositol phosphorylceramide backbone [Golgi] + 0.284483 C18:0 chain [cytoplasm] + 0.396698 C26:0 chain [cytoplasm] | several | - | - | -